Model Exported from COBRA Toolbox (pwendering/COMMIT): Reactions with no subsystem (part 9 of 11)
Organism: an organism or community that the file does not name
2015 reactions and 1209 genes.

1449. MNXR101757_c
   Maltose <=> TRHL  (cytosol)
   Genes: Soil538|Soil538.peg.4236 or Soil538|Soil538.peg.4234

1450. MNXR124067_c
   TRHL + 2 H2O => beta D Glucose + α-D-glucopyranose  (cytosol)
   Genes: Soil538|Soil538.peg.1375

1451. MNXR104242_c
   2 Sucrose + 2 H2O <=> β-D-fructofuranose + α-D-glucopyranose  (cytosol)
   Genes: Soil538|Soil538.peg.371

1452. MNXR140006_c
   TRHL + Phosphate <=> Beta D Glucose 1 phosphate + D-glucopyranose  (cytosol)
   Genes: Soil538|Soil538.peg.2280

1453. MNXR140010_c
   Maltotetraose + D-glucopyranose <=> Maltose + Maltotriose  (cytosol)
   Genes: Soil538|Soil538.peg.2375

1454. MNXR138048_c
   Maltose + Maltotetraose => D-Glucose + Maltopentaose  (cytosol)
   Genes: Soil538|Soil538.peg.4705

1455. MNXR138049_c
   Maltose + Maltopentaose => D-Glucose + Maltohexaose  (cytosol)
   Genes: Soil538|Soil538.peg.4705

1456. MNXR138050_c
   Maltose + Maltohexaose => D-Glucose + Maltoheptaose  (cytosol)
   Genes: Soil538|Soil538.peg.4705

1457. MNXR101710_c
   Maltoheptaose => Maltooligosyltrehalose  (cytosol)
   Genes: Soil538|Soil538.peg.4080

1458. MNXR138630_c
   H2O + Maltooligosyltrehalose => Trehalose + Maltopentaose  (cytosol)
   Genes: Soil538|Soil538.peg.4081

1459. MNXR138619_c
   Phosphate + Maltopentaose <=> Maltotetraose + D-Glucose 1-phosphate  (cytosol)

1460. MNXR138615_c
   H2O + Maltotetraose => D-Glucose + Maltotriose  (cytosol)
   Genes: Soil538|Soil538.peg.4804

1461. MNXR138614_c
   H2O + Maltotriose => Maltose + D-Glucose  (cytosol)
   Genes: Soil538|Soil538.peg.4804

1462. MNXR101350_c
   Maltose + H2O => 2 D-Glucose  (cytosol)
   Genes: Soil538|Soil538.peg.371

1463. MNXR101717_c
   Maltose + Phosphate => D-Glucose + Beta D Glucose 1 phosphate  (cytosol)
   Genes: Soil538|Soil538.peg.2280

1464. MNXR139947_c
   CPD-16569 + Phosphate <=> Beta D Glucose 1 phosphate + D-glucopyranose  (cytosol)
   Genes: Soil538|Soil538.peg.2280

1465. MNXR140252_c
   D-glucopyranose <=> Maltose + a maltodextrin  (cytosol)
   Genes: Soil538|Soil538.peg.2375

1466. MNXR140106_c
   Maltose + Maltohexaose => Maltoheptaose + D-glucopyranose  (cytosol)
   Genes: Soil538|Soil538.peg.2375

1467. MNXR140391_c
   Maltopentaose + D-glucopyranose <=> Maltose + Maltotetraose  (cytosol)
   Genes: Soil538|Soil538.peg.2375

1468. MNXR113342_c
   Maltose + ATP <=> H+ + α-maltose 1-phosphate + ADP  (cytosol)
   Genes: Soil538|Soil538.peg.2266

1469. MNXR114824_c
   ADPglucose + α-D-glucopyranose 1-phosphate <=> 2 α-maltose 1-phosphate + ADP  (cytosol)
   Genes: Soil538|Soil538.peg.5513

1470. MNXR140392_c
   Maltohexaose + D-glucopyranose <=> Maltose + Maltopentaose  (cytosol)
   Genes: Soil538|Soil538.peg.2375

1471. MNXR140588_c
   3 Maltose + 2 H2O => 2 D-glucopyranose  (cytosol)
   Genes: Soil538|Soil538.peg.371

1472. MNXR140072_c
   Nicotinamide adenine dinucleotide phosphate + D-glucopyranose => H+ + Gluconolactone + Nicotinamide adenine dinucleotide phosphate - reduced  (cytosol)
   Genes: Soil538|Soil538.peg.2417

1473. MNXR140070_c
   ATP + D-glucopyranose => H+ + 2 D-Glucose 6-phosphate + ADP  (cytosol)
   Genes: Soil538|Soil538.peg.936 or Soil538|Soil538.peg.3668

1474. MNXR140129_c
   α-D-glucopyranose 1-phosphate <=> 2 D-Glucose 6-phosphate  (cytosol)
   Genes: Soil538|Soil538.peg.4205 or Soil538|Soil538.peg.4630

1475. MNXR140109_c
   3 Maltose + Phosphate <=> Beta D Glucose 1 phosphate + D-glucopyranose  (cytosol)
   Genes: Soil538|Soil538.peg.2280

1476. MNXR107312_c
   <=> 3 Maltose  (cytosol)
   Genes: Soil538|Soil538.peg.371 or Soil538|Soil538.peg.4234 or Soil538|Soil538.peg.4804

1477. MNXR108664_c
   3 Maltose + Protein N(pi)-phospho-L-histidine => maltose 6 phosphate + a [protein]-L-histidine  (cytosol)
   Genes: Soil538|Soil538.peg.2948

1478. MNXR114560_c
   2 H2O + 3 a maltodextrin <=> 3 Maltose  (cytosol)
   Genes: Soil538|Soil538.peg.371 or Soil538|Soil538.peg.4234 or Soil538|Soil538.peg.4804

1479. MNXR115629_c
   3 a maltodextrin => Maltooligosyltrehalose  (cytosol)
   Genes: Soil538|Soil538.peg.4080

1480. MNXR107193_c
   3 a maltodextrin <=> 1-alpha-D-[(1->4)-alpha-D-Glucosyl](n-1)-alpha-D-glucopyranoside  (cytosol)
   Genes: Soil538|Soil538.peg.4080

1481. MNXR114554_c
   2 H2O + 1-alpha-D-[(1->4)-alpha-D-Glucosyl](n-1)-alpha-D-glucopyranoside <=> TRHL + 3 a maltodextrin  (cytosol)
   Genes: Soil538|Soil538.peg.4081

1482. MNXR107720_c
   TRHL + Protein N(pi)-phospho-L-histidine => a [protein]-L-histidine + 2 Alpha,alpha'-Trehalose 6-phosphate  (cytosol)
   Genes: Soil538|Soil538.peg.2948

1483. MNXR141020_c
   2 H2O + 2 Alpha,alpha'-Trehalose 6-phosphate => 2 D-Glucose 6-phosphate + D-glucopyranose  (cytosol)
   Genes: Soil538|Soil538.peg.371

1484. MNXR100243_c
   H+ + ATP + D-Glucose 1-phosphate => Diphosphate + ADPglucose  (cytosol)
   Genes: Soil538|Soil538.peg.5514

1485. MNXR100223_c
   ADPglucose => H+ + ADP + Glycogen  (cytosol)

1486. MNXR100155_c
   Glycogen => Branching glycogen  (cytosol)
   Genes: Soil538|Soil538.peg.4978

1487. MNXR100215_c
   Phosphate + Branching glycogen => D-Glucose 1-phosphate  (cytosol)
   Genes: Soil538|Soil538.peg.3731

1488. MNXR138916_c
   Alpha-D-Galactose 1-phosphate + UDPglucose <=> D-Glucose 1-phosphate + UDPgalactose  (cytosol)

1489. MNXR138907_c
   UDPglucose <=> UDPgalactose  (cytosol)
   Genes: Soil538|Soil538.peg.1926 or Soil538|Soil538.peg.2926 or Soil538|Soil538.peg.3151 or Soil538|Soil538.peg.3222 or Soil538|Soil538.peg.3264 or Soil538|Soil538.peg.4534 or Soil538|Soil538.peg.4546 or Soil538|Soil538.peg.5169

1490. MNXR138908_c
   UDPgalactose <=> UDP D galacto 1 4 furanose  (cytosol)
   Genes: Soil538|Soil538.peg.2183

1491. MNXR100214_c
   Phosphate + Glycogen => D-Glucose 1-phosphate  (cytosol)
   Genes: Soil538|Soil538.peg.3731 or Soil538|Soil538.peg.4976 or Soil538|Soil538.peg.4978

1492. MNXR140726_c
   ADPglucose + α-D-glucopyranose 1-phosphate => H+ + 2 α-maltose 1-phosphate + ADP  (cytosol)
   Genes: Soil538|Soil538.peg.5513

1493. MNXR105057_c
   UDPglucose <=> UDP-α-D-galactose  (cytosol)
   Genes: Soil538|Soil538.peg.1926

1494. MNXR105058_c
   UDP-α-D-galactose => UDP D galacto 1 4 furanose  (cytosol)
   Genes: Soil538|Soil538.peg.2183

1495. MNXR140068_c
   H+ + UTP + α-D-glucopyranose 1-phosphate <=> Diphosphate + UDPglucose  (cytosol)
   Genes: Soil538|Soil538.peg.884

1496. MNXR101935_c
   UDP + ATP <=> UTP + ADP  (cytosol)
   Genes: Soil538|Soil538.peg.1291

1497. MNXR102055_c
   UTP + H2O => H+ + Diphosphate + UMP  (cytosol)
   Genes: Soil538|Soil538.peg.4895

1498. MNXR104079_c
   UTP + Reduced thioredoxin => Oxidized thioredoxin + H2O + DUTP  (cytosol)
   Genes: Soil538|Soil538.peg.9

1499. MNXR112719_c
   Coenzyme A + ATP + 3-hydroxypropanoate => Diphosphate + 3 Hydroxypropanoyl CoA + AMP  (cytosol)
   Genes: Soil538|Soil538.peg.1946

1500. MNXR94900_c
   3 Hydroxypropanoyl CoA + 2 H2O => H+ + Coenzyme A + 3-hydroxypropanoate  (cytosol)
   Genes: Soil538|Soil538.peg.5334

1501. MNXR139177_c
   3 Hydroxypropanoyl CoA + ADP + Phosphate <=> Coenzyme A + ATP + 3-hydroxypropanoate  (cytosol)
   Genes: Soil538|Soil538.peg.3083

1502. MNXR113527_c
   H+ + Nicotinamide adenine dinucleotide - reduced + Acrylyl CoA => Nicotinamide adenine dinucleotide + Propanoyl-CoA  (cytosol)
   Genes: Soil538|Soil538.peg.2948

1503. MNXR97357_c
   H2O + 2,3-dehydroadipyl-CoA <=> (3S)-3-Hydroxyadipyl-CoA  (cytosol)
   Genes: Soil538|Soil538.peg.1759

1504. MNXR100555_c
   (3S)-3-Hydroxyadipyl-CoA + Nicotinamide adenine dinucleotide <=> H+ + Nicotinamide adenine dinucleotide - reduced + 3-Oxoadipyl-CoA  (cytosol)

1505. MNXR110666_c
   (3S)-3-Hydroxyadipyl-CoA <=> H2O + trans-2,3-dehydroadipyl-coA  (cytosol)
   Genes: Soil538|Soil538.peg.1546 or Soil538|Soil538.peg.1759 or Soil538|Soil538.peg.1826 or Soil538|Soil538.peg.1734

1506. MNXR101449_c
   H+ + 2-C-methyl-D-erythritol 2,4-cyclodiphosphate + Ferredoxin (reduced form 4:2) => Ferredoxin (oxidized form 4:2) + H2O + 1-hydroxy-2-methyl-2-(E)-butenyl 4-diphosphate  (cytosol)
   Genes: Soil538|Soil538.peg.620

1507. MNXR97525_c
   H+ + Nicotinamide adenine dinucleotide phosphate - reduced + 1-hydroxy-2-methyl-2-(E)-butenyl 4-diphosphate => Dimethylallyl diphosphate + H2O + Nicotinamide adenine dinucleotide phosphate  (cytosol)
   Genes: Soil538|Soil538.peg.5378

1508. MNXR100810_c
   H+ + Nicotinamide adenine dinucleotide phosphate - reduced + 1-hydroxy-2-methyl-2-(E)-butenyl 4-diphosphate => H2O + Nicotinamide adenine dinucleotide phosphate + Isopentenyl diphosphate  (cytosol)
   Genes: Soil538|Soil538.peg.5378

1509. MNXR105043_c
   Farnesyl diphosphate + 8 Isopentenyl diphosphate => 8 Diphosphate + Undecaprenyl diphosphate  (cytosol)
   Genes: Soil538|Soil538.peg.4519

1510. MNXR109713_c
   all trans Heptaprenyl diphosphate + Isopentenyl diphosphate => H+ + Diphosphate + All-trans-Octaprenyl diphosphate  (cytosol)
   Genes: Soil538|Soil538.peg.3315

1511. MNXR100621_c
   all trans Hexaprenyl diphosphate + Isopentenyl diphosphate => H+ + Diphosphate + all trans Heptaprenyl diphosphate  (cytosol)
   Genes: Soil538|Soil538.peg.3315

1512. MNXR100137_c
   Geranylgeranyl diphosphate + Isopentenyl diphosphate => H+ + Diphosphate + pendp  (cytosol)
   Genes: Soil538|Soil538.peg.3315

1513. MNXR103150_c
   pendp + Isopentenyl diphosphate => H+ + all trans Hexaprenyl diphosphate + Diphosphate  (cytosol)
   Genes: Soil538|Soil538.peg.3315

1514. MNXR99650_c
   Farnesyl diphosphate + Isopentenyl diphosphate => Diphosphate + Geranylgeranyl diphosphate  (cytosol)
   Genes: Soil538|Soil538.peg.3315

1515. MNXR110252_c
   Farnesyl diphosphate + 8 Isopentenyl diphosphate => 8 Diphosphate + Bactoprenyl diphosphate  (cytosol)
   Genes: Soil538|Soil538.peg.1405

1516. MNXR134586_c
   H2O + Bactoprenyl diphosphate => 2 H+ + Undecaprenyl phosphate + Phosphate  (cytosol)
   Genes: Soil538|Soil538.peg.1111

1517. MNXR109723_c
   2 H2O + Bactoprenyl diphosphate => H+ + di-trans,octa-cis-undecaprenyl phosphate + Phosphate  (cytosol)
   Genes: Soil538|Soil538.peg.1111

1518. MNXR112684_c
   Farnesyl diphosphate + 4 Isopentenyl diphosphate => 4 Diphosphate + all trans Heptaprenyl diphosphate  (cytosol)
   Genes: Soil538|Soil538.peg.3315

1519. MNXR123141_c
   H+ + Isovaleryl-CoA + an oxidized electron-transfer flavoprotein => Dimethylacryloyl CoA + a reduced electron-transfer flavoprotein  (cytosol)
   Genes: Soil538|Soil538.peg.92 or Soil538|Soil538.peg.3657

1520. MNXR95318_c
   Flavin adenine dinucleotide reduced + Dimethylacryloyl CoA => H+ + Flavin adenine dinucleotide oxidized + Isovaleryl-CoA  (cytosol)
   Genes: Soil538|Soil538.peg.900 or Soil538|Soil538.peg.903 or Soil538|Soil538.peg.92 or Soil538|Soil538.peg.4282

1521. MNXR102314_c
   H+ + O2 + Phenylacetyl-CoA + Nicotinamide adenine dinucleotide phosphate - reduced => Ring 1,2-epoxyphenylacetyl-CoA + H2O + Nicotinamide adenine dinucleotide phosphate  (cytosol)
   Genes: Soil538|Soil538.peg.1860 or Soil538|Soil538.peg.4933

1522. MNXR103993_c
   Ring 1,2-epoxyphenylacetyl-CoA <=> 2-oxepin-2(3H)-ylideneacetyl-CoA  (cytosol)
   Genes: Soil538|Soil538.peg.213

1523. MNXR102240_c
   2 H2O + 2-oxepin-2(3H)-ylideneacetyl-CoA + Nicotinamide adenine dinucleotide phosphate => 2 H+ + 3-oxo-5,6-dehydrosuberyl-CoA + Nicotinamide adenine dinucleotide phosphate - reduced  (cytosol)
   Genes: Soil538|Soil538.peg.91

1524. MNXR102241_c
   Coenzyme A + 3-oxo-5,6-dehydrosuberyl-CoA => Acetyl-CoA + 2,3-dehydroadipyl-CoA  (cytosol)
   Genes: Soil538|Soil538.peg.213 and Soil538|Soil538.peg.5337

1525. MNXR113241_c
   Coenzyme A + 2 3-oxo-5,6-dehydrosuberyl-CoA => Acetyl-CoA + trans-2,3-dehydroadipyl-coA  (cytosol)
   Genes: Soil538|Soil538.peg.1616 or Soil538|Soil538.peg.5337

1526. MNXR113239_c
   2-(1,2-Epoxy-1,2-dihydrophenyl)acetyl-CoA <=> 2 2-oxepin-2(3H)-ylideneacetyl-CoA  (cytosol)
   Genes: Soil538|Soil538.peg.213 or Soil538|Soil538.peg.1001 or Soil538|Soil538.peg.1228 or Soil538|Soil538.peg.5080 or Soil538|Soil538.peg.5431

1527. MNXR113240_c
   H+ + O2 + Phenylacetyl-CoA + Nicotinamide adenine dinucleotide phosphate - reduced <=> 2 H2O + 2-(1,2-Epoxy-1,2-dihydrophenyl)acetyl-CoA + Nicotinamide adenine dinucleotide phosphate  (cytosol)
   Genes: Soil538|Soil538.peg.187 or Soil538|Soil538.peg.1860

1528. MNXR138241_c
   6-hydroxymethyl-dihydropterin pyrophosphate + 4-Aminobenzoate => Diphosphate + Dihydropteroate  (cytosol)
   Genes: Soil538|Soil538.peg.1904 or Soil538|Soil538.peg.5507

1529. MNXR139168_c
   4-Aminobenzoate + 6-hydroxymethyl dihydropterin <=> H2O + Dihydropteroate  (cytosol)
   Genes: Soil538|Soil538.peg.1904

1530. MNXR140085_c
   6-hydroxymethyl-dihydropterin pyrophosphate + 4-Aminobenzoate => Diphosphate + 7,8-dihydropteroate  (cytosol)
   Genes: Soil538|Soil538.peg.1904

1531. MNXR140386_c
   4-Aminobenzoate + 6-hydroxymethyl dihydropterin <=> 2 H2O + 7,8-dihydropteroate  (cytosol)
   Genes: Soil538|Soil538.peg.5507 or Soil538|Soil538.peg.1904

1532. MNXR100030_c
   H2O + L-Glutamine => Ammonium + L-Glutamate  (cytosol)
   Genes: Soil538|Soil538.peg.1301 or Soil538|Soil538.peg.3813

1533. MNXR116042_c
   bromide + 2 an oxidized unknown electron carrier => phenylglyoxylate + a reduced unknown electron carrier  (cytosol)
   Genes: Soil538|Soil538.peg.4386

1534. MNXR111440_c
   β-carotene + 4 an oxidized unknown electron carrier => 2 Reduced acceptor + beta-isorenieratene  (cytosol)
   Genes: Soil538|Soil538.peg.3399

1535. MNXR111441_c
   4 an oxidized unknown electron carrier + beta-isorenieratene => 2 Reduced acceptor + isorenieratene  (cytosol)
   Genes: Soil538|Soil538.peg.3399

1536. MNXR141999_c
   ATP + 6-hydroxymethyl dihydropterin <=> H+ + AMP + 2 Amino 4 hydroxy 6 hydroxymethyl 7 8 dihydropteridine diphosphate C7H8N5O8P2  (cytosol)
   Genes: Soil538|Soil538.peg.1902

1537. MNXR125603_c
   Dihydroneopterin => Glycolaldehyde + 6-hydroxymethyl dihydropterin  (cytosol)
   Genes: Soil538|Soil538.peg.1903

1538. MNXR100694_c
   ATP + 6-hydroxymethyl dihydropterin => H+ + 6-hydroxymethyl-dihydropterin pyrophosphate + AMP  (cytosol)

1539. MNXR114839_c
   2 S-Adenosyl-L-methionine + Methanethiol => H+ + S-Adenosyl-L-homocysteine + dimethyl sulfide  (cytosol)
   Genes: Soil538|Soil538.peg.4513

1540. MNXR113190_c
   H+ + Nicotinamide adenine dinucleotide - reduced + O2 + dimethyl sulfide => 2 H2O + Formaldehyde + Methanethiol + Nicotinamide adenine dinucleotide  (cytosol)
   Genes: Soil538|Soil538.peg.1337 or Soil538|Soil538.peg.1368

1541. MNXR140191_c
   2 S-Adenosyl-L-methionine + (R)-adrenaline => H+ + S-Adenosyl-L-homocysteine + metanephrine  (cytosol)
   Genes: Soil538|Soil538.peg.4870

1542. R11779_c
   2 S-Adenosyl-L-methionine + 8-Amino-8-demethylriboflavin => S-Adenosyl-L-homocysteine + 8-Demethyl-8-(methylamino)riboflavin  (cytosol)
   Genes: Soil538|Soil538.peg.441

1543. R11780_c
   2 S-Adenosyl-L-methionine + 8-Demethyl-8-(methylamino)riboflavin => S-Adenosyl-L-homocysteine + Roseoflavin  (cytosol)
   Genes: Soil538|Soil538.peg.441

1544. MNXR97421_c
   (S)-Dihydroorotate + Menaquinone 8 => Menaquinol 8 + Orotate  (cytosol)
   Genes: Soil538|Soil538.peg.1107

1545. MNXR99213_c
   Flavin adenine dinucleotide reduced + Menaquinone 8 => Menaquinol 8 + Flavin adenine dinucleotide oxidized  (cytosol)
   Genes: Soil538|Soil538.peg.2978 and Soil538|Soil538.peg.761

1546. MNXR101441_c
   Menaquinone 8 + L-Malate => Menaquinol 8 + Oxaloacetate  (cytosol)
   Genes: Soil538|Soil538.peg.593

1547. MNXR101863_c
   H+ + Nicotinamide adenine dinucleotide - reduced + Menaquinone 8 => Menaquinol 8 + Nicotinamide adenine dinucleotide  (cytosol)
   Genes: Soil538|Soil538.peg.4783 or Soil538|Soil538.peg.5248 or Soil538|Soil538.peg.739 or (Soil538|Soil538.peg.3123 and Soil538|Soil538.peg.4590) or (Soil538|Soil538.peg.4289 and Soil538|Soil538.peg.4290 and Soil538|Soil538.peg.4291 and Soil538|Soil538.peg.4292 and Soil538|Soil538.peg.4293 and Soil538|Soil538.peg.4294 and Soil538|Soil538.peg.4296 and Soil538|Soil538.peg.4297 and Soil538|Soil538.peg.4298 and Soil538|Soil538.peg.4299 and Soil538|Soil538.peg.4300 and Soil538|Soil538.peg.4301)

1548. MNXR101892_c
   H+ + Menaquinone 8 + Nicotinamide adenine dinucleotide phosphate - reduced => Menaquinol 8 + Nicotinamide adenine dinucleotide phosphate  (cytosol)
   Genes: Soil538|Soil538.peg.3845 or Soil538|Soil538.peg.739

1549. MNXR101876_c
   H+ + Nicotinamide adenine dinucleotide - reduced + 2-Demethylmenaquinone 8 => 2-Demethylmenaquinol 8 + Nicotinamide adenine dinucleotide  (cytosol)
   Genes: Soil538|Soil538.peg.4783 or Soil538|Soil538.peg.5248 or (Soil538|Soil538.peg.3123 and Soil538|Soil538.peg.4590) or (Soil538|Soil538.peg.4289 and Soil538|Soil538.peg.4290 and Soil538|Soil538.peg.4291 and Soil538|Soil538.peg.4292 and Soil538|Soil538.peg.4293 and Soil538|Soil538.peg.4294 and Soil538|Soil538.peg.4296 and Soil538|Soil538.peg.4297 and Soil538|Soil538.peg.4298 and Soil538|Soil538.peg.4299 and Soil538|Soil538.peg.4300 and Soil538|Soil538.peg.4301)

1550. MNXR107488_c
   itaconate + Succinyl-CoA => itaconyl-CoA + Succinate  (cytosol)
   Genes: Soil538|Soil538.peg.5420 or Soil538|Soil538.peg.214

1551. MNXR103260_c
   H2O + O-Phospho-L-serine => L-Serine + Phosphate  (cytosol)
   Genes: Soil538|Soil538.peg.3225 or Soil538|Soil538.peg.777

1552. MNXR104339_c
   L-Serine => Ammonium + Pyruvate  (cytosol)
   Genes: Soil538|Soil538.peg.2561 or Soil538|Soil538.peg.5102

1553. MNXR114289_c
   Nicotinamide adenine dinucleotide phosphate + L-Serine => CO2 + Aminoacetaldehyde + Nicotinamide adenine dinucleotide phosphate - reduced  (cytosol)
   Genes: Soil538|Soil538.peg.3206

1554. MNXR95752_c
   H2O + Aminoacetaldehyde + Nicotinamide adenine dinucleotide => 2 H+ + Nicotinamide adenine dinucleotide - reduced + Glycine  (cytosol)
   Genes: Soil538|Soil538.peg.3520

1555. MNXR100041_c
   H+ + 3-Phospho-D-glyceroyl phosphate + Nicotinamide adenine dinucleotide phosphate - reduced => Nicotinamide adenine dinucleotide phosphate + Glyceraldehyde 3-phosphate + Phosphate  (cytosol)
   Genes: Soil538|Soil538.peg.4840

1556. MNXR99417_c
   2 H+ + Malonyl-[acyl-carrier protein] + Nicotinamide adenine dinucleotide phosphate - reduced + Dodecanoyl-ACP (n-C12:0ACP) => CO2 + Cis-tetradec-7-enoyl-[acyl-carrier protein] (n-C14:1) + H2O + Nicotinamide adenine dinucleotide phosphate + Acyl carrier protein  (cytosol)
   Genes: Soil538|Soil538.peg.5434 or (Soil538|Soil538.peg.2790 and Soil538|Soil538.peg.5434)

1557. MNXR100914_c
   2 H+ + Malonyl-[acyl-carrier protein] + Nicotinamide adenine dinucleotide phosphate - reduced + Dodecanoyl-ACP (n-C12:0ACP) => CO2 + Nicotinamide adenine dinucleotide phosphate + (R)-3-Hydroxytetradecanoyl-[acyl-carrier protein] + Acyl carrier protein  (cytosol)
   Genes: Soil538|Soil538.peg.1515 or Soil538|Soil538.peg.186 or (Soil538|Soil538.peg.1515 and Soil538|Soil538.peg.186) or (Soil538|Soil538.peg.1515 and Soil538|Soil538.peg.4238)

1558. MNXR122413_c
   H+ + (R)-benzylsuccinyl-CoA + an oxidized electron-transfer flavoprotein => E-Phenylitaconyl-CoA + a reduced electron-transfer flavoprotein  (cytosol)
   Genes: Soil538|Soil538.peg.206

1559. MNXR138152_c
   Flavin adenine dinucleotide oxidized + Benzylsuccinyl-CoA <=> Flavin adenine dinucleotide reduced + E-Phenylitaconyl-CoA  (cytosol)
   Genes: Soil538|Soil538.peg.206

1560. MNXR102822_c
   H2O + E-Phenylitaconyl-CoA <=> (Hydroxymethylphenyl)succinyl-CoA  (cytosol)

1561. MNXR104384_c
   H2O + O-Succinyl-L-homoserine => H+ + Ammonium + 2-Oxobutanoate + Succinate  (cytosol)
   Genes: Soil538|Soil538.peg.721 or (Soil538|Soil538.peg.3038 and Soil538|Soil538.peg.5344)

1562. MNXR96800_c
   2 H+ + N-Carbamoylputrescine + 2 H2O => Putrescine + CO2 + 2 Ammonium  (cytosol)
   Genes: Soil538|Soil538.peg.3744

1563. MNXR95554_c
   H2O + Agmatine => Urea + Putrescine  (cytosol)
   Genes: Soil538|Soil538.peg.3201 or Soil538|Soil538.peg.5100

1564. MNXR95432_c
   H+ + H2O + Adenosine => Ammonium + Inosine  (cytosol)
   Genes: Soil538|Soil538.peg.3385

1565. MNXR100844_c
   H2O + Inosine => Hypoxanthine + D-Ribose  (cytosol)
   Genes: Soil538|Soil538.peg.3457

1566. MNXR95456_c
   Adenosine + ATP => H+ + AMP + ADP  (cytosol)
   Genes: Soil538|Soil538.peg.1033

1567. MNXR95457_c
   Adenosine + GTP => H+ + AMP + GDP  (cytosol)
   Genes: Soil538|Soil538.peg.1033

1568. MNXR108126_c
   2 H+ + O2 + 2 Stearoyl acyl carrier protein + 4 Reduced ferredoxin => 4 H2O + 2 Octadecenoyl ACP + 4 Oxidized ferredoxin  (cytosol)
   Genes: Soil538|Soil538.peg.1639 or Soil538|Soil538.peg.5360

1569. MNXR109258_c
   H+ + Nicotinamide adenine dinucleotide - reduced + Trans-Hexadec-2-enoyl-[acyl-carrier protein] => Nicotinamide adenine dinucleotide + hexadecanoyl acp  (cytosol)
   Genes: Soil538|Soil538.peg.4107

1570. MNXR109081_c
   2 H+ + Trans-Dodec-2-enoyl-[acyl-carrier protein] + Nicotinamide adenine dinucleotide phosphate - reduced => Nicotinamide adenine dinucleotide phosphate + Dodecanoyl ACP  (cytosol)
   Genes: Soil538|Soil538.peg.4996 or Soil538|Soil538.peg.1514

1571. MNXR109246_c
   H+ + Nicotinamide adenine dinucleotide - reduced + Trans-Hex-2-enoyl-[acyl-carrier protein] => Hexanoyl ACP + Nicotinamide adenine dinucleotide  (cytosol)
   Genes: Soil538|Soil538.peg.4107

1572. MNXR101327_c
   H+ + Malonyl-[acyl-carrier protein] => Acetyl-ACP + CO2  (cytosol)
   Genes: Soil538|Soil538.peg.3727

1573. MNXR115237_c
   H+ + Malonyl-[acyl-carrier protein] + a 2,3,4-saturated fatty acyl-[acp] => CO2 + Acyl carrier protein + a 3-oxoacyl-[acp]  (cytosol)
   Genes: Soil538|Soil538.peg.1717 or Soil538|Soil538.peg.2672 or Soil538|Soil538.peg.2766 or Soil538|Soil538.peg.2333 or Soil538|Soil538.peg.1751 or Soil538|Soil538.peg.1558 or Soil538|Soil538.peg.1758 or Soil538|Soil538.peg.3287 or Soil538|Soil538.peg.2891 or Soil538|Soil538.peg.2174 or Soil538|Soil538.peg.1515 or Soil538|Soil538.peg.3297 or Soil538|Soil538.peg.2752

1574. MNXR107713_c
   H+ + Nicotinamide adenine dinucleotide phosphate - reduced + a 3-oxoacyl-[acp] => Nicotinamide adenine dinucleotide phosphate + (3R)-3-Hydroxyacyl-[acyl-carrier protein]  (cytosol)
   Genes: Soil538|Soil538.peg.2766 or Soil538|Soil538.peg.3088 or Soil538|Soil538.peg.1751 or Soil538|Soil538.peg.1558 or Soil538|Soil538.peg.1758 or Soil538|Soil538.peg.1747 or Soil538|Soil538.peg.3287 or Soil538|Soil538.peg.2082 or Soil538|Soil538.peg.1683 or Soil538|Soil538.peg.2790 or Soil538|Soil538.peg.2891 or Soil538|Soil538.peg.2174 or Soil538|Soil538.peg.2672 or Soil538|Soil538.peg.3297 or Soil538|Soil538.peg.2752

1575. MNXR113571_c
   (3R)-3-Hydroxyacyl-[acyl-carrier protein] => H2O + a trans-2-enoyl-[acyl-carrier protein]  (cytosol)
   Genes: Soil538|Soil538.peg.1717 or Soil538|Soil538.peg.2766 or Soil538|Soil538.peg.1751 or Soil538|Soil538.peg.1558 or Soil538|Soil538.peg.1758 or Soil538|Soil538.peg.3287 or Soil538|Soil538.peg.2891 or Soil538|Soil538.peg.2174 or Soil538|Soil538.peg.2672 or Soil538|Soil538.peg.3297 or Soil538|Soil538.peg.2752

1576. MNXR115859_c
   H+ + Nicotinamide adenine dinucleotide phosphate - reduced + a trans-2-enoyl-[acyl-carrier protein] => Nicotinamide adenine dinucleotide phosphate + a 2,3,4-saturated fatty acyl-[acp]  (cytosol)
   Genes: Soil538|Soil538.peg.1717 or Soil538|Soil538.peg.2766 or Soil538|Soil538.peg.1751 or Soil538|Soil538.peg.1558 or Soil538|Soil538.peg.1758 or Soil538|Soil538.peg.3287 or Soil538|Soil538.peg.2891 or Soil538|Soil538.peg.2174 or Soil538|Soil538.peg.2672 or Soil538|Soil538.peg.3297 or Soil538|Soil538.peg.2752

1577. MNXR115858_c
   H+ + Nicotinamide adenine dinucleotide - reduced + a trans-2-enoyl-[acyl-carrier protein] => Nicotinamide adenine dinucleotide + a 2,3,4-saturated fatty acyl-[acp]  (cytosol)
   Genes: Soil538|Soil538.peg.5434 or Soil538|Soil538.peg.1829

1578. MNXR104071_c
   ATP + Flavodoxin (reduced) - obsolete => H2O + DATP + Flavodoxin (oxidized) - obsolete  (cytosol)

1579. MNXR99598_c
   H+ + Nicotinamide adenine dinucleotide phosphate - reduced + Flavodoxin (oxidized) - obsolete => Nicotinamide adenine dinucleotide phosphate + Flavodoxin (reduced) - obsolete  (cytosol)
   Genes: Soil538|Soil538.peg.1542 or (Soil538|Soil538.peg.1542 and Soil538|Soil538.peg.1570)

1580. MNXR114173_c
   2-C-methyl-D-erythritol 2,4-cyclodiphosphate + 2 Flavodoxin (reduced) - obsolete => H+ + 2 H2O + 1-hydroxy-2-methyl-2-(E)-butenyl 4-diphosphate + 2 Flavodoxin (oxidized) - obsolete  (cytosol)
   Genes: Soil538|Soil538.peg.620

1581. MNXR138196_c
   L Cystathionine + H2O => Ammonium + Pyruvate + L-Homocysteine  (cytosol)
   Genes: Soil538|Soil538.peg.721

1582. MNXR95136_c
   Coenzyme A + Acetoacetate + ATP => Diphosphate + Acetoacetyl-CoA + AMP  (cytosol)
   Genes: Soil538|Soil538.peg.1849

1583. MNXR95414_c
   O-Acetyl-L-serine + 2 Selenide => H+ + Acetate + L-selenocysteine  (cytosol)
   Genes: Soil538|Soil538.peg.1964

1584. MNXR115630_c
   H+ + Cis,cis-Butadiene-1,2,4-tricarboxylate => (2-carboxy-2,5-dihydro-5-oxofuran-2-yl)-acetate  (cytosol)
   Genes: Soil538|Soil538.peg.4446

1585. MNXR115592_c
   H+ + (2-carboxy-2,5-dihydro-5-oxofuran-2-yl)-acetate => CO2 + 5-Oxo-4,5-dihydrofuran-2-acetate  (cytosol)
   Genes: Soil538|Soil538.peg.2839 or Soil538|Soil538.peg.1704 or Soil538|Soil538.peg.3185

1586. MNXR104378_c
   H+ + Nicotinamide adenine dinucleotide phosphate - reduced + 3-Dehydroshikimate => Nicotinamide adenine dinucleotide phosphate + Shikimate  (cytosol)
   Genes: Soil538|Soil538.peg.873

1587. MNXR104379_c
   ATP + Shikimate => H+ + Shikimate 5-phosphate + ADP  (cytosol)
   Genes: Soil538|Soil538.peg.261

1588. MNXR110586_c
   Shikimate + Nicotinamide adenine dinucleotide => H+ + Nicotinamide adenine dinucleotide - reduced + 3-Dehydroshikimate  (cytosol)
   Genes: Soil538|Soil538.peg.4441

1589. MNXR101446_c
   Nicotinamide adenine dinucleotide + L-Malate => Nicotinamide adenine dinucleotide - reduced + CO2 + Pyruvate  (cytosol)
   Genes: Soil538|Soil538.peg.5537

1590. MNXR101443_c
   Nicotinamide adenine dinucleotide phosphate + L-Malate => CO2 + Pyruvate + Nicotinamide adenine dinucleotide phosphate - reduced  (cytosol)
   Genes: Soil538|Soil538.peg.5537

1591. MNXR108884_c
   2 H+ + But-2-enoyl-[acyl-carrier protein] + Nicotinamide adenine dinucleotide phosphate - reduced => Butyryl ACP + Nicotinamide adenine dinucleotide phosphate  (cytosol)
   Genes: Soil538|Soil538.peg.1514 or Soil538|Soil538.peg.4996

1592. MNXR122846_c
   Butyryl ACP + Nicotinamide adenine dinucleotide phosphate <=> H+ + Nicotinamide adenine dinucleotide phosphate - reduced + a (2E)-but-2-enoyl-[acp]  (cytosol)
   Genes: Soil538|Soil538.peg.1717 or Soil538|Soil538.peg.2766 or Soil538|Soil538.peg.1751 or Soil538|Soil538.peg.1558 or Soil538|Soil538.peg.1758 or Soil538|Soil538.peg.3287 or Soil538|Soil538.peg.2891 or Soil538|Soil538.peg.2174 or Soil538|Soil538.peg.2672 or Soil538|Soil538.peg.3297 or Soil538|Soil538.peg.2752

1593. MNXR122929_c
   H+ + Nicotinamide adenine dinucleotide - reduced + a (2E)-but-2-enoyl-[acp] => 2 Butyryl ACP + Nicotinamide adenine dinucleotide  (cytosol)
   Genes: Soil538|Soil538.peg.118

1594. MNXR108883_c
   2 H+ + Nicotinamide adenine dinucleotide - reduced + But-2-enoyl-[acyl-carrier protein] => Butyryl ACP + Nicotinamide adenine dinucleotide  (cytosol)
   Genes: Soil538|Soil538.peg.4107

1595. MNXR104659_c
   Trans-Dec-2-enoyl-[acyl-carrier protein] <=> Cis-dec-3-enoyl-[acyl-carrier protein] (n-C10:1)  (cytosol)

1596. MNXR109252_c
   2 H+ + Nicotinamide adenine dinucleotide - reduced + Trans-Dec-2-enoyl-[acyl-carrier protein] => Decanoyl ACP + Nicotinamide adenine dinucleotide  (cytosol)
   Genes: Soil538|Soil538.peg.4107

1597. MNXR122849_c
   Decanoyl ACP + Nicotinamide adenine dinucleotide phosphate <=> H+ + Nicotinamide adenine dinucleotide phosphate - reduced + a (2E)-dec-2-enoyl-[acp]  (cytosol)
   Genes: Soil538|Soil538.peg.1717 or Soil538|Soil538.peg.2766 or Soil538|Soil538.peg.1751 or Soil538|Soil538.peg.1558 or Soil538|Soil538.peg.1758 or Soil538|Soil538.peg.3287 or Soil538|Soil538.peg.2891 or Soil538|Soil538.peg.2174 or Soil538|Soil538.peg.2672 or Soil538|Soil538.peg.3297 or Soil538|Soil538.peg.2752

1598. MNXR122930_c
   H+ + Nicotinamide adenine dinucleotide - reduced + a (2E)-dec-2-enoyl-[acp] => 2 Decanoyl ACP + Nicotinamide adenine dinucleotide  (cytosol)
   Genes: Soil538|Soil538.peg.118

1599. MNXR109253_c
   2 H+ + Trans-Dec-2-enoyl-[acyl-carrier protein] + Nicotinamide adenine dinucleotide phosphate - reduced => Decanoyl ACP + Nicotinamide adenine dinucleotide phosphate  (cytosol)
   Genes: Soil538|Soil538.peg.1514 or Soil538|Soil538.peg.4996

1600. MNXR122928_c
   2 (R)-3-Hydroxydecanoyl-[acyl-carrier protein] => 2 H2O + a (2E)-dec-2-enoyl-[acp]  (cytosol)
   Genes: Soil538|Soil538.peg.118

1601. MNXR97134_c
   D-Alanine + H2O + O2 => Ammonium + Hydrogen peroxide + Pyruvate  (cytosol)
   Genes: Soil538|Soil538.peg.3065

1602. MNXR95678_c
   2 D-Alanine + ATP => H+ + D-Alanyl-D-alanine + ADP + Phosphate  (cytosol)
   Genes: Soil538|Soil538.peg.720

1603. MNXR95675_c
   H2O + D-Alanyl-D-alanine => 2 D-Alanine  (cytosol)
   Genes: Soil538|Soil538.peg.3418

1604. MNXR104060_c
   ADP + Reduced thioredoxin => Oxidized thioredoxin + H2O + DADP  (cytosol)
   Genes: Soil538|Soil538.peg.2534 or Soil538|Soil538.peg.4120 or Soil538|Soil538.peg.5190 or Soil538|Soil538.peg.814 or Soil538|Soil538.peg.9

1605. MNXR104062_c
   GDP + Reduced thioredoxin => Oxidized thioredoxin + H2O + DGDP  (cytosol)
   Genes: Soil538|Soil538.peg.2534 or Soil538|Soil538.peg.4120 or Soil538|Soil538.peg.814 or Soil538|Soil538.peg.9 or (Soil538|Soil538.peg.800 and Soil538|Soil538.peg.813)

1606. MNXR104066_c
   UDP + Reduced thioredoxin => Oxidized thioredoxin + H2O + DUDP  (cytosol)
   Genes: Soil538|Soil538.peg.2534 or Soil538|Soil538.peg.4120 or Soil538|Soil538.peg.5190 or Soil538|Soil538.peg.814 or Soil538|Soil538.peg.9

1607. MNXR101938_c
   ATP + DUDP => DUTP + ADP  (cytosol)
   Genes: Soil538|Soil538.peg.1291

1608. MNXR104070_c
   ATP + Reduced thioredoxin => Oxidized thioredoxin + H2O + DATP  (cytosol)
   Genes: Soil538|Soil538.peg.9

1609. MNXR104073_c
   GTP + Reduced thioredoxin => Oxidized thioredoxin + H2O + DGTP  (cytosol)
   Genes: Soil538|Soil538.peg.9

1610. MNXR104815_c
   Hydrogen peroxide + Reduced thioredoxin => Oxidized thioredoxin + 2 H2O  (cytosol)
   Genes: Soil538|Soil538.peg.1687 or Soil538|Soil538.peg.9 or (Soil538|Soil538.peg.114 and Soil538|Soil538.peg.2534) or (Soil538|Soil538.peg.114 and Soil538|Soil538.peg.4120)

1611. MNXR95901_c
   Adenosine 5'-phosphosulfate + Reduced thioredoxin => H+ + Sulfite + AMP + Oxidized thioredoxin  (cytosol)
   Genes: Soil538|Soil538.peg.1383 and Soil538|Soil538.peg.1383

1612. MNXR102376_c
   3'-Phosphoadenylyl sulfate + Reduced thioredoxin => H+ + Sulfite + Oxidized thioredoxin + Adenosine 3',5'-bisphosphate  (cytosol)
   Genes: Soil538|Soil538.peg.1383 and Soil538|Soil538.peg.1383

1613. MNXR123290_c
   Thiosulfate + Reduced thioredoxin => H+ + Sulfite + Oxidized thioredoxin + Hydrogen sulfide  (cytosol)
   Genes: Soil538|Soil538.peg.1654

1614. MNXR106753_c
   Coenzyme A + ATP + Propionate => Diphosphate + AMP + Propanoyl-CoA  (cytosol)
   Genes: Soil538|Soil538.peg.1946 or Soil538|Soil538.peg.3555 or Soil538|Soil538.peg.4885

1615. MNXR100634_c
   3-Hydroxy-2-methylpropanoate + Nicotinamide adenine dinucleotide <=> H+ + Nicotinamide adenine dinucleotide - reduced + 3 Oxo 2 methylpropanoate  (cytosol)
   Genes: Soil538|Soil538.peg.175 or Soil538|Soil538.peg.1705 or Soil538|Soil538.peg.3578 or Soil538|Soil538.peg.1732 or Soil538|Soil538.peg.3189 or Soil538|Soil538.peg.1615 or Soil538|Soil538.peg.260

1616. MNXR114956_c
   Coenzyme A + 2 H2O + 3 Oxo 2 methylpropanoate + Nicotinamide adenine dinucleotide => H+ + Nicotinamide adenine dinucleotide - reduced + Bicarbonate + Propanoyl-CoA  (cytosol)
   Genes: Soil538|Soil538.peg.3576

1617. MNXR138516_c
   2 H2O + (S)-3-Hydroxyisobutyryl-CoA <=> (S)-3-hydroxy-isobutanoate + Coenzyme A  (cytosol)
   Genes: Soil538|Soil538.peg.5334

1618. MNXR100663_c
   (S)-3-hydroxy-isobutanoate + Nicotinamide adenine dinucleotide => H+ + Nicotinamide adenine dinucleotide - reduced + (S)-Methylmalonate semialdehyde  (cytosol)
   Genes: Soil538|Soil538.peg.1732

1619. MNXR95319_c
   Flavin adenine dinucleotide reduced + 2-Methylprop-2-enoyl-CoA => H+ + Flavin adenine dinucleotide oxidized + Isobutyryl-CoA  (cytosol)
   Genes: Soil538|Soil538.peg.4269

1620. MNXR97143_c
   LL-2,6-Diaminoheptanedioate <=> Meso-2,6-Diaminoheptanedioate  (cytosol)
   Genes: Soil538|Soil538.peg.465

1621. MNXR97141_c
   H+ + Meso-2,6-Diaminoheptanedioate => CO2 + L-Lysine  (cytosol)
   Genes: Soil538|Soil538.peg.5276

1622. MNXR101256_c
   H+ + L-Lysine => CO2 + 1,5-Diaminopentane  (cytosol)
   Genes: Soil538|Soil538.peg.5233

1623. MNXR110497_c
   2 H2O + O2 + 1,5-Diaminopentane => 2 Ammonium + Hydrogen peroxide + 5-aminopentanal  (cytosol)
   Genes: Soil538|Soil538.peg.646 or Soil538|Soil538.peg.327 or Soil538|Soil538.peg.2042

1624. MNXR101258_c
   O2 + L-Lysine => H+ + CO2 + H2O + 5-Aminopentanamide  (cytosol)

1625. MNXR95868_c
   H2O + 5-Aminopentanamide => Ammonium + 5-Aminopentanoate  (cytosol)
   Genes: Soil538|Soil538.peg.4023

1626. MNXR108282_c
   6 H2O + 3 Nicotinamide adenine dinucleotide phosphate + 2 Selenide => 5 H+ + selenite + 3 Nicotinamide adenine dinucleotide phosphate - reduced  (cytosol)
   Genes: Soil538|Soil538.peg.2533

1627. MNXR97891_c
   H2O + Trans-Tetradec-2-enoyl-CoA => (S)-3-Hydroxytetradecanoyl-CoA  (cytosol)
   Genes: Soil538|Soil538.peg.1546 or Soil538|Soil538.peg.1759 or Soil538|Soil538.peg.1826 or Soil538|Soil538.peg.1734

1628. MNXR100547_c
   (S)-3-Hydroxytetradecanoyl-CoA + Nicotinamide adenine dinucleotide => H+ + Nicotinamide adenine dinucleotide - reduced + 3-Oxotetradecanoyl-CoA  (cytosol)
   Genes: Soil538|Soil538.peg.5433

1629. MNXR109256_c
   Nicotinamide adenine dinucleotide phosphate + Myristoyl ACP <=> H+ + Trans-Tetradec-2-enoyl-[acyl-carrier protein] + Nicotinamide adenine dinucleotide phosphate - reduced  (cytosol)
   Genes: Soil538|Soil538.peg.1717 or Soil538|Soil538.peg.2766 or Soil538|Soil538.peg.1751 or Soil538|Soil538.peg.1558 or Soil538|Soil538.peg.1758 or Soil538|Soil538.peg.3287 or Soil538|Soil538.peg.2891 or Soil538|Soil538.peg.2174 or Soil538|Soil538.peg.2672 or Soil538|Soil538.peg.3297 or Soil538|Soil538.peg.2752

1630. MNXR102303_c
   2 H+ + Nicotinamide adenine dinucleotide - reduced + 1-Pyrroline-5-carboxylate => L-Proline + Nicotinamide adenine dinucleotide  (cytosol)
   Genes: Soil538|Soil538.peg.3219

1631. MNXR114679_c
   H+ + Nicotinamide adenine dinucleotide - reduced + O2 + aurachin C <=> 4-hydroxy-2-methyl-3-oxo-4-farnesyl-3,4-dihydroquinoline-1-oxide + 2 H2O + Nicotinamide adenine dinucleotide  (cytosol)
   Genes: Soil538|Soil538.peg.1284

1632. MNXR114680_c
   H+ + O2 + aurachin C + Nicotinamide adenine dinucleotide phosphate - reduced <=> 4-hydroxy-2-methyl-3-oxo-4-farnesyl-3,4-dihydroquinoline-1-oxide + 2 H2O + Nicotinamide adenine dinucleotide phosphate  (cytosol)
   Genes: Soil538|Soil538.peg.1284

1633. MNXR108543_c
   L-RHAMNOFURANOSE + Nicotinamide adenine dinucleotide <=> H+ + Nicotinamide adenine dinucleotide - reduced + L-rhamnono-1,4-lactone  (cytosol)
   Genes: Soil538|Soil538.peg.3824

1634. MNXR108080_c
   Flavin adenine dinucleotide oxidized + trans 4 Hydroxy L proline <=> 3 Hydroxy L 1 pyrroline 5 carboxylate + Flavin adenine dinucleotide reduced  (cytosol)
   Genes: Soil538|Soil538.peg.5488

1635. MNXR102616_c
   3 Hydroxy L 1 pyrroline 5 carboxylate + 4 H2O + Nicotinamide adenine dinucleotide <=> H+ + Nicotinamide adenine dinucleotide - reduced + erythro-4-hydroxy-L-glutamate  (cytosol)
   Genes: Soil538|Soil538.peg.3411 or Soil538|Soil538.peg.1157 or Soil538|Soil538.peg.606 or Soil538|Soil538.peg.4311 or Soil538|Soil538.peg.4599 or Soil538|Soil538.peg.5487

1636. MNXR105368_c
   3 Hydroxy L 1 pyrroline 5 carboxylate + 4 H2O + Nicotinamide adenine dinucleotide phosphate <=> H+ + Nicotinamide adenine dinucleotide phosphate - reduced + erythro-4-hydroxy-L-glutamate  (cytosol)
   Genes: Soil538|Soil538.peg.3411 or Soil538|Soil538.peg.1157 or Soil538|Soil538.peg.606 or Soil538|Soil538.peg.4311 or Soil538|Soil538.peg.4599 or Soil538|Soil538.peg.5487